(5Z)-dodecenoate biosynthesis II in an organism or community that the file does not name
Subsystem of GCA_000020225.1 (dienerlab/2026_strain_course), a genome-scale metabolic model of an organism or community that the file does not name. It holds 75 reactions and 4 genes.

1. Dodecanoyl-[acyl-carrier protein]:malonyl-CoA C-acyltransferase(decarboxylating, oxoacyl- and enoyl-reducing), EC 1.3.1.9
   H+ + NADH + (2E)-Dodecenoyl-[acp] → NAD + Dodecanoyl-ACP  (cytosol)
   Genes: CP001071_1_1645

2. dodecanoyl-[acyl-carrier-protein]:malonyl-[acyl-carrier-protein] C-acyltransferase (decarboxylating), EC 2.3.1.179, 2.3.1.41
   H+ + Dodecanoyl-ACP + Malonyl-acyl-carrierprotein- → CO2 + 3-oxotetradecanoyl-acp + ACP  (cytosol)
   Genes: CP001071_1_1329 or CP001071_1_635

3. (3R)-3-Hydroxytetradecanoyl-[acyl-carrier-protein]:NADP+ oxidoreductase, EC 1.1.1.100
   NADP + HMA ⇌ H+ + NADPH + 3-oxotetradecanoyl-acp  (cytosol)

4. (3R)-3-Hydroxybutanoyl-[acyl-carrier-protein] hydro-lyase, EC 4.2.1.59
   (R)-3-Hydroxybutanoyl-[acyl-carrier protein] → H2O + But-2-enoyl-[acyl-carrier protein]  (cytosol)
   Genes: CP001071_1_1928

5. Butyryl-[acyl-carrier protein]:malonyl-CoA C-acyltransferase(decarboxylating, oxoacyl- and enoyl-reducing), EC 1.3.1.9
   H+ + NADH + But-2-enoyl-[acyl-carrier protein] → NAD + Butyryl-ACP  (cytosol)
   Genes: CP001071_1_1645

6. butyryl-[acyl-carrier protein]:malonyl-[acyl-carrier-protein] C-acyltransferase (decarboxylating), EC 2.3.1.179, 2.3.1.41
   H+ + Butyryl-ACP + Malonyl-acyl-carrierprotein- → CO2 + 3-Oxohexanoyl-[acp] + ACP  (cytosol)
   Genes: CP001071_1_1329 or CP001071_1_635

7. (3R)-3-Hydroxyhexanoyl-[acyl-carrier-protein]:NADP+ oxidoreductase, EC 1.1.1.100
   NADP + D-3-Hydroxyhexanoyl-[acp] ⇌ H+ + NADPH + 3-Oxohexanoyl-[acp]  (cytosol)

8. 3-hydroxyacyl-[acyl-carrier-protein] dehydratase (n-C4:0), EC 4.2.1.59
   (R)-3-Hydroxyacyl-[acyl-carrier protein] ⇌ H2O + But-2-enoyl-[acyl-carrier protein]  (cytosol)
   Genes: CP001071_1_1928

9. (3R)-3-Hydroxybutanoyl-[acyl-carrier-protein] hydro-lyase, EC 4.2.1.59
   D-3-Hydroxyhexanoyl-[acp] ⇌ H2O + (2E)-Hexenoyl-[acp]  (cytosol)
   Genes: CP001071_1_1928

10. Hexanoyl-[acyl-carrier protein]:malonyl-CoA C-acyltransferase(decarboxylating, oxoacyl- and enoyl-reducing), EC 1.3.1.9
   H+ + NADH + (2E)-Hexenoyl-[acp] → NAD + Hexanoyl-ACP  (cytosol)
   Genes: CP001071_1_1645

11. hexanoyl-[acyl-carrier protein]:malonyl-[acyl-carrier-protein] C-acyltransferase (decarboxylating), EC 2.3.1.179, 2.3.1.41
   H+ + Hexanoyl-ACP + Malonyl-acyl-carrierprotein- → CO2 + 3-oxooctanoyl-acp + ACP  (cytosol)
   Genes: CP001071_1_1329 or CP001071_1_635

12. (3R)-3-Hydroxyoctanoyl-[acyl-carrier-protein]:NADP+ oxidoreductase, EC 1.1.1.100
   NADP + (R)-3-Hydroxyoctanoyl-[acyl-carrier protein] ⇌ H+ + NADPH + 3-oxooctanoyl-acp  (cytosol)

13. (3R)-3-Hydroxypalmitoyl-[acyl-carrier-protein] hydro-lyase, EC 4.2.1.59
   R-3-hydroxypalmitoyl-acyl-carrierprotein- ⇌ H2O + (2E)-Hexadecenoyl-[acp]  (cytosol)
   Genes: CP001071_1_1928

14. Hexadecanoyl-[acyl-carrier protein]:malonyl-CoA C-acyltransferase(decarboxylating, oxoacyl- and enoyl-reducing), EC 1.3.1.9
   H+ + NADH + (2E)-Hexadecenoyl-[acp] → NAD + hexadecanoyl-acp  (cytosol)
   Genes: CP001071_1_1645

15. trans hexadecenoyl-[acp] reductase, EC 1.3.1.9
   H+ + NADH + (2E)-Hexadecenoyl-[acp] → NAD + Palmitoyl-ACP  (cytosol)
   Genes: CP001071_1_1645

16. 3-oxoacyl-[acyl-carrier-protein] synthase (n-C18:0), EC 2.3.1.179, 2.3.1.41
   H+ + Malonyl-acyl-carrierprotein- + Palmitoyl-ACP → CO2 + ACP + 3-Oxooctadecanoyl-[acyl-carrier protein]  (cytosol)
   Genes: CP001071_1_1329

17. 3-oxoacyl-[acyl-carrier-protein] reductase (n-C18:0), EC 1.1.1.100
   H+ + NADPH + 3-Oxooctadecanoyl-[acyl-carrier protein] ⇌ NADP + R-3-Hydroxyoctadecanoyl-acyl-carrierprotein-  (cytosol)

18. 3-hydroxyacyl-[acyl-carrier-protein] dehydratase (n-C18:0), EC 4.2.1.59
   R-3-Hydroxyoctadecanoyl-acyl-carrierprotein- → H2O + trans-octadec-2-enoyl-[acyl-carrier protein]  (cytosol)
   Genes: CP001071_1_1928

19. (3R)-3-Hydroxybutanoyl-[acyl-carrier-protein] hydro-lyase, EC 4.2.1.59
   (R)-3-Hydroxyoctanoyl-[acyl-carrier protein] → H2O + (2E)-Octenoyl-[acp]  (cytosol)
   Genes: CP001071_1_1928

20. Octanoyl-[acyl-carrier protein]:malonyl-CoA C-acyltransferase(decarboxylating, oxoacyl- and enoyl-reducing), EC 1.3.1.9
   H+ + NADH + (2E)-Octenoyl-[acp] → NAD + Octanoyl-ACP  (cytosol)
   Genes: CP001071_1_1645

21. Octanoyl-[acyl-carrier protein]:malonyl-[acyl-carrier-protein] C-acyltransferase (decarboxylating), EC 2.3.1.179, 2.3.1.41
   H+ + Octanoyl-ACP + Malonyl-acyl-carrierprotein- → CO2 + 3-oxodecanoyl-acp + ACP  (cytosol)
   Genes: CP001071_1_1329 or CP001071_1_635

22. (3R)-3-Hydroxydecanoyl-[acyl-carrier-protein]:NADP+ oxidoreductase, EC 1.1.1.100
   H+ + NADPH + 3-oxodecanoyl-acp → NADP + (R)-3-Hydroxydecanoyl-[acyl-carrier protein]  (cytosol)

23. (3R)-3-Hydroxybutanoyl-[acyl-carrier-protein] hydro-lyase, EC 4.2.1.59
   (R)-3-Hydroxydecanoyl-[acyl-carrier protein] ⇌ H2O + (2E)-Decenoyl-[acp]  (cytosol)
   Genes: CP001071_1_1928

24. Decanoyl-[acyl-carrier protein]:malonyl-CoA C-acyltransferase(decarboxylating, oxoacyl- and enoyl-reducing), EC 1.3.1.9
   H+ + NADH + (2E)-Decenoyl-[acp] → NAD + Decanoyl-ACP  (cytosol)
   Genes: CP001071_1_1645

25. Decanoyl-[acyl-carrier protein]:malonyl-[acyl-carrier-protein] C-acyltransferase (decarboxylating), EC 2.3.1.179, 2.3.1.41
   H+ + Decanoyl-ACP + Malonyl-acyl-carrierprotein- → CO2 + 3-oxododecanoyl-acp + ACP  (cytosol)
   Genes: CP001071_1_1329 or CP001071_1_635

26. (3R)-3-Hydroxydodecanoyl-[acyl-carrier-protein]:NADP+ oxidoreductase, EC 1.1.1.100
   NADP + D-3-Hydroxydodecanoyl-[acp] ⇌ H+ + NADPH + 3-oxododecanoyl-acp  (cytosol)

27. (3R)-3-Hydroxypalmitoyl-[acyl-carrier-protein] hydro-lyase, EC 4.2.1.59
   HMA ⇌ H2O + (2E)-Tetradecenoyl-[acp]  (cytosol)
   Genes: CP001071_1_1928

28. Tetradecanoyl-[acyl-carrier protein]:malonyl-CoA C-acyltransferase(decarboxylating, oxoacyl- and enoyl-reducing), EC 1.3.1.9
   H+ + NADH + (2E)-Tetradecenoyl-[acp] → NAD + Myristoyl-ACP  (cytosol)
   Genes: CP001071_1_1645

29. Tetradecanoyl-[acyl-carrier protein]:malonyl-[acyl-carrier-protein] C-acyltransferase (decarboxylating), EC 2.3.1.179, 2.3.1.41
   H+ + Myristoyl-ACP + Malonyl-acyl-carrierprotein- → CO2 + 3-oxohexadecanoyl-acp + ACP  (cytosol)
   Genes: CP001071_1_1329 or CP001071_1_635

30. (3R)-3-Hydroxypalmitoyl-[acyl-carrier-protein]:NADP+ oxidoreductase, EC 1.1.1.100
   NADP + R-3-hydroxypalmitoyl-acyl-carrierprotein- ⇌ H+ + NADPH + 3-oxohexadecanoyl-acp  (cytosol)

31. (3R)-3-Hydroxybutanoyl-[acyl-carrier protein]:NADP+ oxidoreductase, EC 1.1.1.100
   NADP + (R)-3-Hydroxybutanoyl-[acyl-carrier protein] ⇌ H+ + NADPH + Acetoacetyl-ACP  (cytosol)

32. Acyl-[acyl-carrier-protein]:malonyl-[acyl-carrier-protein] C-acyltransferase (decarboxylating), EC 2.3.1.179, 2.3.1.41
   H+ + Malonyl-acyl-carrierprotein- + Acetyl-ACP → CO2 + Acetoacetyl-ACP + ACP  (cytosol)
   Genes: CP001071_1_1329 or CP001071_1_635

33. 4-methyl-3-oxo-hexanoyl-ACP:NADP+ oxidoreductase, EC 1.1.1.100
   H+ + NADPH + 4-methyl-3-oxo-hexanoyl-ACP ⇌ NADP + 4-methyl-3-hydroxy-hexanoyl-ACP  (cytosol)

34. 6-methyl-3-oxo-octanoyl-ACP:NADP+ oxidoreductase, EC 1.1.1.100
   H+ + NADPH + 6-methyl-3-oxo-octanoyl-ACP ⇌ NADP + 6-methyl-3-hydroxy-octanoyl-ACP  (cytosol)

35. 8-methyl-3-oxo-decanoyl-ACP:NADP+ oxidoreductase, EC 1.1.1.100
   H+ + NADPH + 8-methyl-3-oxo-decanoyl-ACP ⇌ NADP + 8-methyl-3-hydroxy-decanoyl-ACP  (cytosol)

36. 10-methyl-3-oxo-dodecanoyl-ACP:NADP+ oxidoreductase, EC 1.1.1.100
   H+ + NADPH + 10-methyl-3-oxo-dodecanoyl-ACP ⇌ NADP + 10-methyl-3-hydroxy-dodecanoyl-ACP  (cytosol)

37. 12-methyl-3-oxo-tetra-decanoyl-ACP:NADP+ oxidoreductase, EC 1.1.1.100
   H+ + NADPH + 12-methyl-3-oxo-tetra-decanoyl-ACP ⇌ NADP + 12-methyl-3-hydroxy-tetra-decanoyl-ACP  (cytosol)

38. 14-methyl-3-oxo-hexa-decanoyl-ACP:NADP+ oxidoreductase, EC 1.1.1.100
   H+ + NADPH + 14-methyl-3-oxo-hexa-decanoyl-ACP ⇌ NADP + 14-methyl-3-hydroxy-hexa-decanoyl-ACP  (cytosol)

39. 5-methyl-3-oxo-hexanoyl-ACP:NADP+ oxidoreductase, EC 1.1.1.100
   H+ + NADPH + 5-methyl-3-oxo-hexanoyl-ACP ⇌ NADP + 5-methyl-3-hydroxy-hexanoyl-ACP  (cytosol)

40. 7-methyl-3-oxo-octanoyl-ACP:NADP+ oxidoreductase, EC 1.1.1.100
   H+ + NADPH + 7-methyl-3-oxo-octanoyl-ACP ⇌ NADP + 7-methyl-3-hydroxy-octanoyl-ACP  (cytosol)

41. 9-methyl-3-oxo-decanoyl-ACP:NADP+ oxidoreductase, EC 1.1.1.100
   H+ + NADPH + 9-methyl-3-oxo-decanoyl-ACP ⇌ NADP + 9-methyl-3-hydroxy-decanoyl-ACP  (cytosol)

42. 11-methyl-3-oxo-dodecanoyl-ACP:NADP+ oxidoreductase, EC 1.1.1.100
   H+ + NADPH + 11-methyl-3-oxo-dodecanoyl-ACP ⇌ NADP + 11-methyl-3-hydroxy-dodecanoyl-ACP  (cytosol)

43. 13-methyl-3-oxo-tetra-decanoyl-ACP:NADP+ oxidoreductase, EC 1.1.1.100
   H+ + NADPH + 13-methyl-3-oxo-tetra-decanoyl-ACP ⇌ NADP + 13-methyl-3-hydroxy-tetra-decanoyl-ACP  (cytosol)

44. 15-methyl-3-oxo-hexa-decanoyl-ACP:NADP+ oxidoreductase, EC 1.1.1.100
   H+ + NADPH + 15-methyl-3-oxo-hexa-decanoyl-ACP ⇌ NADP + 15-methyl-3-hydroxy-hexa-decanoyl-ACP  (cytosol)

45. 4-methyl-3-oxo-pentanoyl-ACP:NADP+ oxidoreductase, EC 1.1.1.100
   H+ + NADPH + 4-methyl-3-oxo-pentanoyl-ACP ⇌ NADP + 4-methyl-3-hydroxy-pentanoyl-ACP  (cytosol)

46. 6-methyl-3-oxo-heptanoyl-ACP:NADP+ oxidoreductase, EC 1.1.1.100
   H+ + NADPH + 6-methyl-3-oxo-heptanoyl-ACP ⇌ NADP + 6-methyl-3-hydroxy-heptanoyl-ACP  (cytosol)

47. 8-methyl-3-oxo-nonanoyl-ACP:NADP+ oxidoreductase, EC 1.1.1.100
   H+ + NADPH + 8-methyl-3-oxo-nonanoyl-ACP ⇌ NADP + 8-methyl-3-hydroxy-nonanoyl-ACP  (cytosol)

48. 10-methyl-3-oxo-undecanoyl-ACP:NADP+ oxidoreductase, EC 1.1.1.100
   H+ + NADPH + 10-methyl-3-oxo-undecanoyl-ACP ⇌ NADP + 10-methyl-3-hydroxy-undecanoyl-ACP  (cytosol)

49. 12-methyl-3-oxo-tridecanoyl-ACP:NADP+ oxidoreductase, EC 1.1.1.100
   H+ + NADPH + 12-methyl-3-oxo-tridecanoyl-ACP ⇌ NADP + 12-methyl-3-hydroxy-tridecanoyl-ACP  (cytosol)

50. 14-methyl-3-oxo-pentadecanoyl-ACP:NADP+ oxidoreductase, EC 1.1.1.100
   H+ + NADPH + 14-methyl-3-oxo-pentadecanoyl-ACP ⇌ NADP + 14-methyl-3-hydroxy-pentadecanoyl-ACP  (cytosol)

51. 3-Hydroxyoctodecanoyl-ACP:NADP+ oxidoreductase, EC 1.1.1.100
   H+ + NADPH + 3-Oxooctodecanoyl-ACP ⇌ NADP + 3-Hydroxyoctodecanoyl-ACP  (cytosol)

52. acyl-[acyl-carrier-protein]:NAD+ oxidoreductase, EC 1.3.1.9
   H+ + NADH + trans-2,3-Dehydroacyl-[acyl-carrier protein] → NAD + Acyl-[acyl-carrier protein]  (cytosol)
   Genes: CP001071_1_1645

53. (3R)-3-Hydroxypalmitoyl-[acyl-carrier protein] hydro-lyase, EC 4.2.1.59
   R-3-hydroxypalmitoyl-acyl-carrierprotein- ⇌ H2O + 2-Hexadecenoyl-[acyl-carrier protein]  (cytosol)
   Genes: CP001071_1_1928

54. rxn07579, EC 1.3.1.9
   H+ + NADH + (2E)-Octadecenoyl-[acp] → NAD + Stearoyl-[acyl-carrier protein]  (cytosol)
   Genes: CP001071_1_1645

55. 3-oxoacyl-[acyl-carrier-protein] synthase (n-C12:1), EC 2.3.1.179, 2.3.1.41
   H+ + Malonyl-acyl-carrierprotein- + cis-dec-3-enoyl-[acyl-carrier protein] → CO2 + ACP + 3-oxo-cis-dodec-5-enoyl-[acyl-carrier protein]  (cytosol)
   Genes: CP001071_1_1329

56. 3-oxoacyl-[acyl-carrier-protein] reductase (n-C12:1), EC 1.1.1.100
   H+ + NADPH + 3-oxo-cis-dodec-5-enoyl-[acyl-carrier protein] ⇌ NADP + (R)-3-hydroxy-cis-dodec-5-enoyl-[acyl-carrier protein]  (cytosol)

57. 3-hydroxyacyl-[acyl-carrier-protein] dehydratase (n-C12:1), EC 4.2.1.59
   (R)-3-hydroxy-cis-dodec-5-enoyl-[acyl-carrier protein] → H2O + trans-3-cis-5-dodecenoyl-[acyl-carrier protein]  (cytosol)
   Genes: CP001071_1_1928

58. enoyl-[acyl-carrier-protein] reductase (NADH) (n-C12:1), EC 1.3.1.9
   H+ + NADH + trans-3-cis-5-dodecenoyl-[acyl-carrier protein] ⇌ NAD + cis-dodec-5-enoyl-[acyl-carrier protein]  (cytosol)
   Genes: CP001071_1_1645

59. 3-oxoacyl-[acyl-carrier-protein] synthase (n-C14:1), EC 2.3.1.179, 2.3.1.41
   H+ + Malonyl-acyl-carrierprotein- + cis-dodec-5-enoyl-[acyl-carrier protein] → CO2 + ACP + 3-oxo-cis-myristol-7-eoyl-[acyl-carrier protein]  (cytosol)
   Genes: CP001071_1_1329

60. 3-oxoacyl-[acyl-carrier-protein] reductase (n-C14:1), EC 1.1.1.100
   H+ + NADPH + 3-oxo-cis-myristol-7-eoyl-[acyl-carrier protein] ⇌ NADP + (R)-3-hydroxy-cis-myristol-7-eoyl-[acyl-carrier protein]  (cytosol)

61. 3-hydroxyacyl-[acyl-carrier-protein] dehydratase (n-C14:1), EC 4.2.1.59
   (R)-3-hydroxy-cis-myristol-7-eoyl-[acyl-carrier protein] → H2O + trans-3-cis-7-myristoleoyl-[acyl-carrier protein]  (cytosol)
   Genes: CP001071_1_1928

62. enoyl-[acyl-carrier-protein] reductase (NADH) (n-C14:1), EC 1.3.1.9
   H+ + NADH + trans-3-cis-7-myristoleoyl-[acyl-carrier protein] ⇌ NAD + Tetradecenoyl-ACP  (cytosol)
   Genes: CP001071_1_1645

63. 3-oxoacyl-[acyl-carrier-protein] synthase (n-C16:1), EC 2.3.1.179, 2.3.1.41
   H+ + Malonyl-acyl-carrierprotein- + Tetradecenoyl-ACP → CO2 + ACP + 3-oxo-cis-palm-9-eoyl-[acyl-carrier protein]  (cytosol)
   Genes: CP001071_1_1329

64. 3-oxoacyl-[acyl-carrier-protein] reductase (n-C16:1), EC 1.1.1.100
   H+ + NADPH + 3-oxo-cis-palm-9-eoyl-[acyl-carrier protein] ⇌ NADP + (R)-3-hydroxy-cis-palm-9-eoyl-[acyl-carrier protein]  (cytosol)

65. 3-hydroxyacyl-[acyl-carrier-protein] dehydratase (n-C16:1), EC 4.2.1.59
   (R)-3-hydroxy-cis-palm-9-eoyl-[acyl-carrier protein] → H2O + trans-3-cis-9-palmitoleoyl-[acyl-carrier protein]  (cytosol)
   Genes: CP001071_1_1928

66. enoyl-[acyl-carrier-protein] reductase (NADH) (n-C16:1), EC 1.3.1.9
   H+ + NADH + trans-3-cis-9-palmitoleoyl-[acyl-carrier protein] ⇌ NAD + Hexadecenoyl-ACP  (cytosol)
   Genes: CP001071_1_1645

67. 3-oxoacyl-[acyl-carrier-protein] synthase (n-C18:1), EC 2.3.1.179, 2.3.1.41
   H+ + Malonyl-acyl-carrierprotein- + Hexadecenoyl-ACP → CO2 + ACP + 3-oxo-cis-vacc-11-enoyl-[acyl-carrier protein]  (cytosol)
   Genes: CP001071_1_1329

68. 3-oxoacyl-[acyl-carrier-protein] reductase (n-C18:1), EC 1.1.1.100
   H+ + NADPH + 3-oxo-cis-vacc-11-enoyl-[acyl-carrier protein] ⇌ NADP + (R)-3-hydroxy-cis-vacc-11-enoyl-[acyl-carrier protein]  (cytosol)

69. 3-hydroxyacyl-[acyl-carrier-protein] dehydratase (n-C18:1), EC 4.2.1.59
   (R)-3-hydroxy-cis-vacc-11-enoyl-[acyl-carrier protein] → H2O + trans-3-cis-11-vacceoyl-[acyl-carrier protein]  (cytosol)
   Genes: CP001071_1_1928

70. enoyl-[acyl-carrier-protein] reductase (NADH) (n-C18:1), EC 1.3.1.9
   H+ + NADH + trans-3-cis-11-vacceoyl-[acyl-carrier protein] ⇌ NAD + Octadecenoyl-ACP  (cytosol)
   Genes: CP001071_1_1645

71. b-ketoacyl synthetase (Iso-C14:0), EC 2.3.1.179, 2.3.1.41
   12 H+ + 8 NADPH + 4 Malonyl-acyl-carrierprotein- + Iso-C6:0 ACP → 4 H2O + 4 CO2 + 8 NADP + 4 ACP + Iso-C14:0 ACP  (cytosol)
   Genes: CP001071_1_1329

72. b-ketoacyl synthetase (Iso-C15:0), EC 2.3.1.179, 2.3.1.41
   12 H+ + 8 NADPH + 4 Malonyl-acyl-carrierprotein- + Iso-C7:0 ACP → 4 H2O + 4 CO2 + 8 NADP + 4 ACP + iso-C15:0 ACP  (cytosol)
   Genes: CP001071_1_1329

73. b-ketoacyl synthetase (C15:0), EC 2.3.1.179, 2.3.1.41
   15 H+ + 10 NADPH + 5 Malonyl-acyl-carrierprotein- + Fatty Acid (n-C5:0 ACP) → 5 H2O + 5 CO2 + 10 NADP + 5 ACP + pentadecanoyl-ACP (n-C15:0ACP)  (cytosol)
   Genes: CP001071_1_1329

74. b-ketoacyl synthetase (Iso-C16:0), EC 2.3.1.179, 2.3.1.41
   15 H+ + 10 NADPH + 5 Malonyl-acyl-carrierprotein- + Iso-C6:0 ACP → 5 H2O + 5 CO2 + 10 NADP + 5 ACP + Iso-C16:0 ACP  (cytosol)
   Genes: CP001071_1_1329

75. b-ketoacyl synthetase (C17:0), EC 2.3.1.179, 2.3.1.41
   18 H+ + 12 NADPH + 6 Malonyl-acyl-carrierprotein- + Fatty Acid (n-C5:0 ACP) → 6 H2O + 6 CO2 + 12 NADP + 6 ACP + heptadecanoyl-ACP (n-C17:0ACP)  (cytosol)
   Genes: CP001071_1_1329